Cell Wall/Membrane/Envelope Metabolism in an organism or community that the file does not name
Subsystem of SRR9275163.asm1 (Gibbons-Lab/2021_microbiome_course_data), a genome-scale metabolic model of an organism or community that the file does not name. It holds 3 reactions and 2 genes.
The model file names no subsystems; reactions are grouped by the subsystem or pathway that their identifiers have in BiGG, VMH, KEGG or MetaCyc, so a group may be only a fragment of its pathway.

- N-Acetyl-D-glucosamine 1-phosphate + UTP + H+ → Diphosphate + UDP-N-acetyl-D-glucosamine in the cytosol. UDP-N-acetylglucosamine diphosphorylase, encoded by k141_14_12.
- Phosphoenolpyruvate + UDP-N-acetyl-D-glucosamine → Phosphate + UDP-N-acetyl-3-O-(1-carboxyvinyl)-D-glucosamine in the cytosol. UDP-N-acetylglucosamine 1-carboxyvinyltransferase, encoded by k141_48_41.
- Undecaprenyl-diphospho-N-acetylmuramoyl-L-alanyl-gamma-D-glutamyl-L-lysyl-D-alanyl-D-alanine + UDP-N-acetyl-D-glucosamine ⇌ Undecaprenyl-diphospho-N-acetylmuramoyl-(N-acetylglucosamine)-L-alanyl-gamma-D-glutamyl-L-lysyl-D-alanyl-D-alanine + UDP + H+ in the cytosol. UDP-N-acetylglucosamine-N-acetylmuramyl-(pentapeptide)pyrophosphoryl-undecaprenol N-acetylglucosamine transferase, no gene assigned.

Genes: k141_48_41, k141_14_12